Terpenoid backbone biosynthesis in an organism or community that the file does not name
Subsystem of allOutput (diCenzo-GC/S_meliloti_pSymA_swapping), a genome-scale metabolic model of an organism or community that the file does not name. It holds 12 reactions and 6 genes.
The model file names no subsystems; reactions are grouped by the subsystem or pathway that their identifiers have in BiGG, VMH, KEGG or MetaCyc, so a group may be only a fragment of its pathway.

reaction | equation | compartment | EC | gene rule | PMID
CTP: 2-C-Methyl-D-erythritol 4-phosphate cytidylyltransferase | CTP + 2-C-methyl-D-erythritol4-phosphate <=> PPi + 4--cytidine5-diphospho-2-C-methyl-D-erythritol | cytosol | 2.7.7.60 | Annotated_BL225C.CDS.8226 | -
ATP: 4-(Cytidine 5'-diphospho)-2-C-methyl-D-erythritol | ATP + 4--cytidine5-diphospho-2-C-methyl-D-erythritol <=> ADP + 2-phospho-4--cytidine5-diphospho-2-C-methyl-D-erythritol | cytosol | 2.7.1.148 | Annotated_BL225C.CDS.7601 | -
2-Phospho-4-(cytidine 5'-diphospho)-2-C-methyl-D-erythritol | 2-phospho-4--cytidine5-diphospho-2-C-methyl-D-erythritol <=> CMP + 2-C-methyl-D-erythritol2-4-cyclodiphosphate | cytosol | 4.6.1.12 | Annotated_BL225C.CDS.8226 | -
1-Deoxy-D-xylulose-5-phosphate isomeroreductase | NADP + 2-C-methyl-D-erythritol4-phosphate <=> NADPH + H+ + 1-deoxy-D-xylulose5-phosphate | cytosol | 1.1.1.267 | Annotated_BL225C.CDS.9950 | -
isopentenyl-diphosphate:NAD(P)+ oxidoreductase | NADPH + H+ + 1-Hydroxy-2-methyl-2-butenyl 4-diphosphate => NADP + H2O + Isopentenyldiphosphate | cytosol | 1.17.1.2 | Annotated_BL225C.CDS.7670 | -
Undecaprenyl diphosphate synthase | 8 Isopentenyldiphosphate + Farnesyldiphosphate => 8 PPi + Bactoprenyl diphosphate | cytosol | 2.5.1.31 | Annotated_BL225C.CDS.8271 | -
Hexaprenyl-pyrophosphate-synthase | 3 Isopentenyldiphosphate + Farnesyldiphosphate => 3 PPi + all-trans-Hexaprenyl diphosphate | cytosol | 2.5.1.83 | unknown gene | -
Dimethylallyl-diphosphate:isopentenyl-diphosphate | Isopentenyldiphosphate + DMAPP => PPi + Geranyldiphosphate | cytosol | 2.5.1.1 | Annotated_BL225C.CDS.10174 | -
Geranyl-diphosphate:isopentenyl-diphosphate geranyltrans-transferase | Isopentenyldiphosphate + Geranyldiphosphate => PPi + Farnesyldiphosphate | cytosol | 2.5.1.10 | Annotated_BL225C.CDS.10174 | -
dimethyallyl diphosphate:NADP+ oxidoreductase | NADPH + H+ + 1-Hydroxy-2-methyl-2-butenyl 4-diphosphate => NADP + H2O + DMAPP | cytosol | 1.17.1.2 | Annotated_BL225C.CDS.7670 | -
1-hydroxy-2-methyl-2-(E)-butenyl 4-diphosphate reductase (dmpp) | NADH + H+ + 1-Hydroxy-2-methyl-2-butenyl 4-diphosphate => NAD + H2O + DMAPP | cytosol | 1.17.1.2 | Annotated_BL225C.CDS.7670 | -
1-hydroxy-2-methyl-2-(E)-butenyl 4-diphosphate reductase (ipdp) | NADH + H+ + 1-Hydroxy-2-methyl-2-butenyl 4-diphosphate => NAD + H2O + Isopentenyldiphosphate | cytosol | 1.17.1.2 | Annotated_BL225C.CDS.7670 | -

Genes: Annotated_BL225C.CDS.8271, Annotated_BL225C.CDS.10174, Annotated_BL225C.CDS.8226, Annotated_BL225C.CDS.7601, Annotated_BL225C.CDS.9950, Annotated_BL225C.CDS.7670